One subsystem of Lactobacillus delbrueckii subsp. delbrueckii strain NBRC 3202 (Tjmoutinho/Lactobacillus), a genome-scale metabolic model of Lactobacillus delbrueckii subsp. delbrueckii: 13 reactions and 12 genes.
The model file names no subsystems; reactions are grouped by the subsystem or pathway that their identifiers have in BiGG, VMH, KEGG or MetaCyc, so a group may be only a fragment of its pathway.

1. CDP-3,6-dideoxy-D-glucose 2-epimerase, EC 5.1.3.10
   CDPparatose ⇌ CDPtyvelose  (cytosol)
   Genes: 83684_._12_._peg_._570

2. N-Acetyl-D-glucosamine-6-phosphate amidohydrolase, EC 3.5.1.25
   H2O + N-Acetyl-D-glucosamine 6-phosphate ⇌ Acetate + D-Glucosamine phosphate  (cytosol)
   Genes: 83684_._12_._peg_._1769

3. D-glucosamine-6-phosphate aminohydrolase (ketol isomerizing), EC 3.5.99.6
   H2O + D-Glucosamine phosphate → NH3 + D-fructose-6-phosphate  (cytosol)
   Genes: 83684_._12_._peg_._1742

4. D-Glucosamine 1-phosphate 1,6-phosphomutase, EC 5.4.2.10
   D-Glucosamine1-phosphate ⇌ D-Glucosamine phosphate  (cytosol)
   Genes: 83684_._12_._peg_._1146

5. UTP:alpha-D-xylose-1-phosphate uridylyltransferase, EC 2.7.7.11
   UTP + alpha-D-Xylose 1-phosphate ⇌ PPi + H+ + UDP-xylose  (cytosol)
   Genes: 83684_._12_._peg_._1683 or 83684_._12_._peg_._1684

6. UDP-N-acetylmuramate:NADP+ oxidoreductase, EC 1.1.1.158, 1.3.1.98
   NADP + UDP-MurNAc ⇌ NADPH + H+ + UDP-N-acetylglucosamine enolpyruvate  (cytosol)
   Genes: 83684_._12_._peg_._1153

7. Phosphoenolpyruvate:UDP-N-acetyl-D-glucosamine 1-carboxyvinyl-transferase, EC 2.5.1.7
   UDP-N-acetylglucosamine + Phosphoenolpyruvate ⇌ Phosphate + UDP-N-acetylglucosamine enolpyruvate  (cytosol)
   Genes: 83684_._12_._peg_._25

8. Acetyl-CoA:D-glucosamine-1-phosphate N-acetyltransferase, EC 2.3.1.157
   Acetyl-CoA + D-Glucosamine1-phosphate → CoA + H+ + N-Acetyl-D-glucosamine1-phosphate  (cytosol)
   Genes: 83684_._12_._peg_._18 and 83684_._12_._peg_._18

9. UTP:N-acetyl-alpha-D-glucosamine-1-phosphate uridylyltransferase, EC 2.7.7.23
   UTP + N-Acetyl-D-glucosamine1-phosphate ⇌ PPi + UDP-N-acetylglucosamine  (cytosol)
   Genes: 83684_._12_._peg_._18 and 83684_._12_._peg_._18

10. UDP-N-acetyl-D-glucosamine 2-epimerase, EC 3.2.1.183, 5.1.3.14
   H2O + UDP-N-acetylglucosamine → UDP + N-Acetyl-D-mannosamine  (cytosol)
   Genes: 83684_._12_._peg_._570

11. UDP-N-acetyl-D-glucosamine 4-epimerase, EC 5.1.3.2, 5.1.3.7
   UDP-N-acetylglucosamine ⇌ UDP-N-acetyl-D-galactosamine  (cytosol)
   Genes: 83684_._12_._peg_._1334

12. UDP-N-acetyl-D-glucosamine 2-epimerase, EC 5.1.3.14
   UDP-N-acetylglucosamine ⇌ UDP-N-acetyl-D-mannosamine  (cytosol)
   Genes: 83684_._12_._peg_._570

13. ATP:D-galacturonate 1-phosphotransferase, EC 2.7.1.44
   ATP + D-Galacturonate ⇌ ADP + H+ + D-Galacturonate 1-phosphate  (cytosol)
   Genes: 83684_._12_._peg_._537 or 83684_._12_._peg_._538

Subsystem: Amino sugar and nucleotide sugar metabolism